NAD metabolism in Escherichia coli KTE190
Subsystem of AGORA2 Escherichia coli KTE190, a genome-scale metabolic model of Escherichia coli KTE190, version 2.01. It holds 20 reactions and 27 genes.

reaction | equation | compartment | EC | gene rule | PMID
ASPO1: L-aspartate oxidase | L-aspartate + H2O + O2 -> Hydrogen peroxide + Ammonium + Oxaloacetate | cytosol | 1.4.3.16 | WP_001094406.1 or A13Q_RS08365 | -
ASPO5: L-aspartate oxidase | L-aspartate + Fumarate -> H+ + Iminoaspartate + Succinate | cytosol | 1.4.3.16 | - | -
QULNS: quinolinate synthase | Dihydroxyacetone phosphate + Iminoaspartate -> 2 H2O + phosphate + quinolinate(2-) | cytosol | 4.1.99.- | 1181736.3.1227.peg | -
NNDPR: Nicotinate-Nucleotide Diphosphorylase (Carboxylating) | 2 H+ + 5-Phospho-alpha-D-ribose 1-diphosphate + quinolinate(2-) -> CO2 + Nicotinate D-ribonucleotide + Diphosphate | cytosol | 2.4.2.19 | 1181736.3.554.peg | -
NNATr: Nicotinate-Nucleotide Adenylyltransferase | ATP + H+ + Nicotinate D-ribonucleotide -> Deamino-NAD+ + Diphosphate | cytosol | 2.7.7.1, 2.7.7.18 | 1181736.3.1123_4.peg | -
NADS1: NAD synthase (nh3) | ATP + Deamino-NAD+ + Ammonium -> AMP + H+ + NAD+ + Diphosphate | cytosol | 6.3.1.5, 6.3.5.1 | 1181736.3.2253.peg | -
NADS2: NAD Synthase (Glutamine-Hydrolysing) | ATP + Deamino-NAD+ + L-glutamine + H2O -> AMP + L-glutamate + H+ + NAD+ + Diphosphate | cytosol | 6.3.5.1 | WP_000970165.1 | -
NNDMBRT: Nicotinate-nucleotide dimethylbenzimidazole phosphoribosyltransferase | 5,6-Dimethylbenzimidazole + Nicotinate D-ribonucleotide -> N1-(5-Phospho-alpha-D-ribosyl)-5,6-dimethylbenzimidazole + H+ + Nicotinate | cytosol | 2.4.2.21 | A13Q_RS11340 or WP_001193776.1 | -
NAPRT: NAPRTase | H+ + Nicotinate + 5-Phospho-alpha-D-ribose 1-diphosphate -> Nicotinate D-ribonucleotide + Diphosphate | cytosol | 2.4.2.11 | A13Q_RS16550 or WP_001305916.1 | -
NT5C: Nicotinate D-Ribonucleotide Phosphohydrolase | H2O + Nicotinate D-ribonucleotide -> Nicotinate D-ribonucleoside + phosphate | cytosol | 3.1.3.-, 3.1.3.5 | A13Q_RS01200 or A13Q_RS18965 | -
NP1_r: nucleotide phosphatase | H+ + Nicotinate + alpha-D-Ribose 1-phosphate <-> Nicotinate D-ribonucleoside + phosphate | cytosol | 2.4.2.1 | A13Q_RS21330 or WP_000224877.1 | -
ASPO6: L-aspartate oxidase | L-aspartate + O2 -> Hydrogen peroxide + H+ + Iminoaspartate | cytosol | 1.4.3.16 | 1181736.3.3122.peg | -
NADK: NAD Kinase | ATP + NAD+ -> ADP + H+ + NADP+ | cytosol | 2.7.1.23 | A13Q_RS08170 | -
NADK2: NAD kinase (dTTP) | dTTP + NAD+ -> dTDP + H+ + NADP+ | cytosol | 2.7.1.23 | A13Q_RS08170 | -
NADPPPS: NADP phosphatase | H2O + NADP+ -> NAD+ + phosphate | cytosol | 3.1.3.-, 3.1.3.1, 3.1.3.2 | WP_001309561.1 | -
NMNAT: nicotinamide-nucleotide adenylyltransferase | ATP + H+ + NMN -> NAD+ + Diphosphate | cytosol | 2.7.7.1, 2.7.7.18 | A13Q_RS21300 or A13Q_RS18005 | -
NMNPH: NMN phosphatase | ADP + H+ + NMN -> ATP + N-Ribosylnicotinamide | cytosol | 3.1.3.2 | A13Q_RS21300 or A13Q_RS21130 | -
PNP: Purine-Nucleoside Phosphorylase | phosphate + N-Ribosylnicotinamide <-> H+ + Nicotinamide + alpha-D-Ribose 1-phosphate | cytosol | 2.4.2.-, 2.4.2.1 | A13Q_RS21330 or WP_000224877.1 | -
NNAM: nicotinamidase | H2O + Nicotinamide -> Nicotinate + Ammonium | cytosol | 3.5.1.19 | A13Q_RS12415 | -
THD1: NAD(P) transhydrogenase (B-specific) | NAD+ + NADPH <-> NADH + NADP+ | cytosol | 1.6.1.1 | (A13Q_RS01095 or WP_001120810.1) or A13Q_RS13230 or (A13Q_RS13235 or WP_000014036.1) | -

Genes: WP_001094406.1, A13Q_RS08365, 1181736.3.3122.peg, A13Q_RS08170, WP_001309561.1, 1181736.3.2253.peg, WP_000970165.1, A13Q_RS16550, WP_001305916.1, A13Q_RS21300, A13Q_RS18005, A13Q_RS21130, A13Q_RS12415, 1181736.3.1123_4.peg, A13Q_RS11340, WP_001193776.1, 1181736.3.554.peg, A13Q_RS21330, WP_000224877.1, A13Q_RS01200, A13Q_RS18965, 1181736.3.1227.peg, A13Q_RS01095, WP_001120810.1, A13Q_RS13230, A13Q_RS13235, WP_000014036.1